Biotin metabolism in Escherichia coli PA42
Subsystem of AGORA2 Escherichia coli PA42, a genome-scale metabolic model of Escherichia coli PA42, version 2.01. It holds 17 reactions and 9 genes.

- L-alanine + H+ + Pimeloyl-CoA ⇌ 8-Amino-7-oxononanoate + CO2 + CoA in the cytosol. 8-amino-7-oxononanoate synthase (EC 2.3.1.47), no gene assigned.
- 8-Amino-7-oxononanoate + S-Adenosyl-L-methionine ⇌ S-Adenosyl-4-methylthio-2-oxobutanoate + 7,8-Diaminononanoate in the cytosol. adenosylmethionine-8-amino-7-oxononanoate transaminase (EC 2.6.1.62), encoded by 1005510.3.1149.peg.
- ATP + CO2 + 7,8-Diaminononanoate → ADP + Dethiobiotin + 3 H+ + phosphate in the cytosol. dethiobiotin synthase (EC 6.3.3.3), encoded by 1005510.3.1153.peg or 1005510.3.2392.peg.
- S-Adenosyl-L-methionine + Dethiobiotin + Sulfur → Biotin + 5-Deoxyadenosine + H+ + L-methionine in the cytosol. Biotin synthase (EC 2.8.1.6), encoded by 1005510.3.1150.peg.
- d-biotin d-sulfoxide + H+ + NADH → Biotin + H2O + NAD+ in the cytosol. Biotin sulfoxide reductase (EC 1.-.-.-), encoded by ECPA42_RS03685.
- d-biotin d-sulfoxide + H+ + NADPH → Biotin + H2O + NADP+ in the cytosol. Biotin sulfoxide reductase (EC 1.-.-.-), encoded by ECPA42_RS03685.
- Holocarboxylase (biotin covalent bound to Lys residue of apoC) + ATP + Bicarbonate → ADP + Carboxybiotin-carboxyl-carrier protein + H+ + phosphate in the cytosol. biotin-carboxyl-carrier-protein:carbon-dioxide ligase (ADP-forming), encoded by ECPA42_RS01460 and unknown gene and ECPA42_RS05210 and ECPA42_RS05215.
- S-Adenosyl-L-methionine + Malonyl-CoA → S-Adenosyl-L-homocysteine + Malonyl-CoA methyl ester in the cytosol. Malonyl-CoA methyltransferase BioC (EC 2.1.1.197), no gene assigned.
- H+ + Malonyl-[acyl-carrier protein] + Malonyl-CoA methyl ester → 3-ketoglutaryl-ACP methyl ester + CO2 + CoA in the cytosol. Malonyl-CoA condensation catalyzed by FabH, no gene assigned.
- 3-ketoglutaryl-ACP methyl ester + H+ + NADPH → 3-hydroxyglutaryl-ACP methyl ester + NADP+ in the cytosol. 3-ketoacyl-ACP-reductase (FabG), no gene assigned.
- 3-hydroxyglutaryl-ACP methyl ester → Enoylglutaryl-ACP methyl ester + H2O in the cytosol. 3-hydroxyacyl-ACP-dehydratase (FabZ), no gene assigned.
- Enoylglutaryl-ACP methyl ester + H+ + NADPH → Glutaryl-ACP methyl ester + NADP+ in the cytosol. Enoyl-ACP-reductase (FabI), no gene assigned.
- Glutaryl-ACP methyl ester + H+ + Malonyl-[acyl-carrier protein] → 3-ketopimeloyl-ACP methyl ester + acyl carrier protein + CO2 in the cytosol. Glutaryl-ACP condensation catalyzed by FabB or FabF, no gene assigned.
- 3-ketopimeloyl-ACP methyl ester + H+ + NADPH → 3-hydroxypimeloyl-ACP methyl ester + NADP+ in the cytosol. 3-ketoacyl-ACP-reductase (FabG), no gene assigned.
- 3-hydroxypimeloyl-ACP methyl ester → Enoylpimeloyl-ACP methyl ester + H2O in the cytosol. 3-hydroxyacyl-ACP-dehydratase (FabZ), no gene assigned.
- Enoylpimeloyl-ACP methyl ester + H+ + NADPH → NADP+ + Pimeloyl-ACP methyl ester in the cytosol. Enoyl-ACP-reductase (FabI), no gene assigned.
- H2O + Pimeloyl-ACP methyl ester → H+ + methanol + Pimeloyl-ACP in the cytosol. Cleavage of ester from pimeloyl-ACP methyl ester (BioH) (EC 3.1.1.85), encoded by 1005510.3.4392_4.peg.